Carnitine shuttle (mitochondrial) in Homo sapiens
Subsystem of blankName (saracardoso/Metabolic_Models), a genome-scale metabolic model of Homo sapiens. It holds 112 reactions and 8 genes.

- CoA + O-butanoylcarnitine => butyryl-CoA + L-carnitine in the mitochondria. MAR00161 (EC 2.3.1.7), encoded by CRAT or CPT2. PMID 12133002, 4475632, 5810070. Closed in the default model.
- L-carnitine [mitochondria] + L-octanoylcarnitine [cytosol] => L-carnitine [cytosol] + L-octanoylcarnitine [mitochondria]. MAR00162, encoded by SLC25A20. PMID 14598172, 18406340, 6361812, 8132483, 1735445, 1988962, 2351134, 2355017, 7892212. Closed in the default model.
- L-carnitine [cytosol] + O-butanoylcarnitine [mitochondria] => L-carnitine [mitochondria] + O-butanoylcarnitine [cytosol]. MAR00160, encoded by SLC25A20. PMID 14598172, 18406340, 6361812, 8132483, 1735445, 1988962, 2351134, 2355017, 7892212. Closed in the default model.
- L-carnitine [mitochondria] + O-acetylcarnitine [cytosol] => L-carnitine [cytosol] + O-acetylcarnitine [mitochondria]. MAR02592, encoded by SLC25A20 or SLC25A29. PMID 14598172, 18406340, 6361812, 8132483, 1735445, 1988962, 2351134, 2355017, 7892212. MetaNetX MNXR96898. Closed in the default model.
- L-carnitine [cytosol] + O-propanoylcarnitine [mitochondria] => L-carnitine [mitochondria] + O-propanoylcarnitine [cytosol]. MAR02596, encoded by SLC25A20 or SLC25A29. PMID 14598172, 18406340, 6361812, 8132483, 1735445, 1988962, 2351134, 2355017, 7892212. Closed in the default model.
- CoA + O-acetylcarnitine <=> acetyl-CoA + L-carnitine in the mitochondria. MAR02593 (EC 2.3.1.7), encoded by CRAT or CPT2. PMID 14598172, 2351134, 6361812, 8132483. KEGG R02396; MetaNetX MNXR96926.
- CoA + O-propanoylcarnitine <=> L-carnitine + propanoyl-CoA in the mitochondria. MAR02598 (EC 2.3.1.7), encoded by CRAT or CPT2. PMID 12133002, 4475632, 5810070. MetaNetX MNXR96409.
- L-carnitine [mitochondria] + malonyl-carnitin [cytosol] => L-carnitine [cytosol] + malonyl-carnitin [mitochondria]. MAR02600, encoded by SLC22A9 or SLC22A1 or SLC25A20 or SLC25A29 or SLC22A4. PMID 14598172, 18406340, 6361812, 8132483, 1735445, 1988962, 2351134, 2355017, 7892212. Closed in the default model.
- dodecanoylcarnitine [mitochondria] + L-carnitine [cytosol] <=> dodecanoylcarnitine [cytosol] + L-carnitine [mitochondria]. MAR02603, encoded by SLC22A9 or SLC22A1 or SLC25A20 or SLC25A29 or SLC22A4.
- CoA + dodecanoylcarnitine <=> lauroyl-CoA + L-carnitine in the mitochondria. MAR02604 (EC 2.3.1.7), encoded by CRAT or CPT2.
- L-carnitine [cytosol] + tetradecanoylcarnitine [mitochondria] <=> L-carnitine [mitochondria] + tetradecanoylcarnitine [cytosol]. MAR02609, encoded by SLC22A9 or SLC22A1 or SLC25A20 or SLC25A29 or SLC22A4.
- CoA + tetradecanoylcarnitine <=> L-carnitine + myristoyl-CoA in the mitochondria. MAR02610 (EC 2.3.1.7), encoded by CRAT or CPT2.
- (9E)-tetradecenoyl-CoA + L-carnitine => CoA + tetradecenoylcarnitine(5) in the mitochondria. MAR02613 (EC 2.3.1.7), encoded by CRAT or CPT2. Closed in the default model.
- L-carnitine [cytosol] + tetradecenoylcarnitine(5) [mitochondria] => L-carnitine [mitochondria] + tetradecenoylcarnitine(5) [cytosol]. MAR02612, encoded by SLC22A9 or SLC22A1 or SLC25A20 or SLC25A29 or SLC22A4. Closed in the default model.
- (7Z)-tetradecenoyl-CoA + L-carnitine => CoA + tetradecenoylcarnitine(7) in the mitochondria. MAR02618 (EC 2.3.1.7), encoded by CRAT or CPT2. Closed in the default model.
- L-carnitine [cytosol] + tetradecenoylcarnitine(7) [mitochondria] => L-carnitine [mitochondria] + tetradecenoylcarnitine(7) [cytosol]. MAR02616, encoded by SLC22A9 or SLC22A1 or SLC25A20 or SLC25A29 or SLC22A4. Closed in the default model.
- 5-tetradecenoyl-CoA + L-carnitine => CoA + tetradecenoylcarnitine(9) in the mitochondria. MAR02622 (EC 2.3.1.7), encoded by CRAT or CPT2. Closed in the default model.
- L-carnitine [cytosol] + tetradecenoylcarnitine(9) [mitochondria] => L-carnitine [mitochondria] + tetradecenoylcarnitine(9) [cytosol]. MAR02621, encoded by SLC22A9 or SLC22A1 or SLC25A20 or SLC25A29 or SLC22A4. Closed in the default model.
- L-carnitine [cytosol] + L-palmitoylcarnitine [mitochondria] <=> L-carnitine [mitochondria] + L-palmitoylcarnitine [cytosol]. MAR02629, encoded by SLC22A9 or SLC22A1 or SLC25A20 or SLC25A29 or SLC22A4. PMID 14598172, 18406340, 6361812, 8132483, 1735445, 1988962, 2351134, 2355017, 7892212, 9399886.
- CoA + L-palmitoylcarnitine <=> L-carnitine + palmitoyl-CoA in the mitochondria. MAR02630 (EC 2.3.1.7), encoded by CRAT or CPT2. PMID 1735445, 1988962, 2355017, 6361812, 7892212, 7711730. KEGG R01923; MetaNetX MNXR107232, MNXR96384.
- 7-hexadecenoyl-CoA + L-carnitine => CoA + hexadecenoylcarnitine(9) in the mitochondria. MAR02635 (EC 2.3.1.7), encoded by CRAT or CPT2. Closed in the default model.
- hexadecenoylcarnitine(9) [mitochondria] + L-carnitine [cytosol] => hexadecenoylcarnitine(9) [cytosol] + L-carnitine [mitochondria]. MAR02634, encoded by SLC22A9 or SLC22A1 or SLC25A20 or SLC25A29 or SLC22A4. Closed in the default model.
- heptadecanoylcarnitine [mitochondria] + L-carnitine [cytosol] <=> heptadecanoylcarnitine [cytosol] + L-carnitine [mitochondria]. MAR02644, encoded by SLC22A9 or SLC22A1 or SLC25A20 or SLC25A29 or SLC22A4.
- CoA + heptadecanoylcarnitine <=> heptadecanoyl-CoA + L-carnitine in the mitochondria. MAR02646 (EC 2.3.1.7), encoded by CRAT or CPT2.
- (10Z)-heptadecenoyl-CoA + L-carnitine => CoA + heptadecenoylcarnitine(7) in the mitochondria. MAR02650 (EC 2.3.1.7), encoded by CRAT or CPT2. Closed in the default model.
- heptadecenoylcarnitine(7) [mitochondria] + L-carnitine [cytosol] => heptadecenoylcarnitine(7) [cytosol] + L-carnitine [mitochondria]. MAR02649, encoded by SLC22A9 or SLC22A1 or SLC25A20 or SLC25A29 or SLC22A4. Closed in the default model.
- 9-heptadecenoyl-CoA + L-carnitine => CoA + heptadecenoylcarnitine(8) in the mitochondria. MAR02653 (EC 2.3.1.7), encoded by CRAT or CPT2. Closed in the default model.
- heptadecenoylcarnitine(8) [mitochondria] + L-carnitine [cytosol] => heptadecenoylcarnitine(8) [cytosol] + L-carnitine [mitochondria]. MAR02652, encoded by SLC22A9 or SLC22A1 or SLC25A20 or SLC25A29 or SLC22A4. Closed in the default model.
- (13Z)-octadecenoyl-CoA + L-carnitine => CoA + octadecenoylcarnitine(5) in the mitochondria. MAR02659 (EC 2.3.1.7), encoded by CRAT or CPT2. Closed in the default model.
- L-carnitine [cytosol] + octadecenoylcarnitine(5) [mitochondria] => L-carnitine [mitochondria] + octadecenoylcarnitine(5) [cytosol]. MAR02658, encoded by SLC22A9 or SLC22A1 or SLC25A20 or SLC25A29 or SLC22A4. Closed in the default model.
- (9E)-octadecenoylcarnitine [cytosol] + L-carnitine [mitochondria] => (9E)-octadecenoylcarnitine [mitochondria] + L-carnitine [cytosol]. MAR02667, encoded by SLC22A9 or SLC22A1 or SLC25A20 or SLC25A29 or SLC22A4. Closed in the default model.
- L-carnitine [cytosol] + tridecanoylcarnitine [mitochondria] => L-carnitine [mitochondria] + tridecanoylcarnitine [cytosol]. MAR02606, encoded by SLC22A9 or SLC22A1 or SLC25A20 or SLC25A29 or SLC22A4. Closed in the default model.
- (9E)-octadecenoyl-CoA + L-carnitine => (9E)-octadecenoylcarnitine + CoA in the mitochondria. MAR02668 (EC 2.3.1.7), encoded by CRAT or CPT2. Closed in the default model.
- (7Z)-octadecenoyl-CoA + L-carnitine => CoA + octadecenoylcarnitine(11) in the mitochondria. MAR02671 (EC 2.3.1.7), encoded by CRAT or CPT2. Closed in the default model.
- L-carnitine [cytosol] + octadecenoylcarnitine(11) [mitochondria] => L-carnitine [mitochondria] + octadecenoylcarnitine(11) [cytosol]. MAR02670, encoded by SLC22A9 or SLC22A1 or SLC25A20 or SLC25A29 or SLC22A4. Closed in the default model.
- (6Z,9Z)-octadecadienoylcarnitine [cytosol] + L-carnitine [mitochondria] => (6Z,9Z)-octadecadienoylcarnitine [mitochondria] + L-carnitine [cytosol]. MAR02673, encoded by SLC22A9 or SLC22A1 or SLC25A20 or SLC25A29 or SLC22A4. Closed in the default model.
- (6Z,9Z)-octadecadienoyl-CoA + L-carnitine <=> (6Z,9Z)-octadecadienoylcarnitine + CoA in the mitochondria. MAR02674 (EC 2.3.1.7), encoded by CRAT or CPT2.
- L-carnitine [cytosol] + pentadecanoylcarnitine [mitochondria] => L-carnitine [mitochondria] + pentadecanoylcarnitine [cytosol]. MAR02624, encoded by SLC22A9 or SLC22A1 or SLC25A20 or SLC25A29 or SLC22A4. Closed in the default model.
- eicosenoylcarnitine(7) [mitochondria] + L-carnitine [cytosol] <=> eicosenoylcarnitine(7) [cytosol] + L-carnitine [mitochondria]. MAR02682, encoded by SLC22A9 or SLC22A1 or SLC25A20 or SLC25A29 or SLC22A4.
- (13Z)-eicosenoyl-CoA + L-carnitine <=> CoA + eicosenoylcarnitine(7) in the mitochondria. MAR02683 (EC 2.3.1.7), encoded by CRAT or CPT2.
- (11Z)-eicosenoyl-CoA + L-carnitine => CoA + eicosenoylcarnitine(9) in the mitochondria. MAR02686 (EC 2.3.1.7), encoded by CRAT or CPT2. Closed in the default model.
- eicosenoylcarnitine(9) [mitochondria] + L-carnitine [cytosol] => eicosenoylcarnitine(9) [cytosol] + L-carnitine [mitochondria]. MAR02685, encoded by SLC22A9 or SLC22A1 or SLC25A20 or SLC25A29 or SLC22A4. Closed in the default model.
- 9-eicosenoyl-CoA + L-carnitine => CoA + eicosenoylcarnitine(11) in the mitochondria. MAR02689 (EC 2.3.1.7), encoded by CRAT or CPT2. Closed in the default model.
- eicosenoylcarnitine(11) [mitochondria] + L-carnitine [cytosol] => eicosenoylcarnitine(11) [cytosol] + L-carnitine [mitochondria]. MAR02688, encoded by SLC22A9 or SLC22A1 or SLC25A20 or SLC25A29 or SLC22A4. Closed in the default model.
- (8Z,11Z)-eicosadienoylcarnitine [cytosol] + L-carnitine [mitochondria] => (8Z,11Z)-eicosadienoylcarnitine [mitochondria] + L-carnitine [cytosol]. MAR02691, encoded by SLC22A9 or SLC22A1 or SLC25A20 or SLC25A29 or SLC22A4. Closed in the default model.
- L-carnitine [cytosol] + palmitoleoyl-carnitine [mitochondria] => L-carnitine [mitochondria] + palmitoleoyl-carnitine [cytosol]. MAR02638, encoded by SLC22A9 or SLC22A1 or SLC25A20 or SLC25A29 or SLC22A4. PMID 14598172, 18406340, 6361812, 8132483, 1735445, 1988962, 2351134, 2355017, 7892212. Closed in the default model.
- (8Z,11Z)-eicosadienoyl-CoA + L-carnitine => (8Z,11Z)-eicosadienoylcarnitine + CoA in the mitochondria. MAR02692 (EC 2.3.1.7), encoded by CRAT or CPT2. Closed in the default model.
- (5Z,8Z,11Z)-eicosatrienoylcarnitine [cytosol] + L-carnitine [mitochondria] => (5Z,8Z,11Z)-eicosatrienoylcarnitine [mitochondria] + L-carnitine [cytosol]. MAR02695, encoded by SLC22A9 or SLC22A1 or SLC25A20 or SLC25A29 or SLC22A4. Closed in the default model.
- L-carnitine [cytosol] + stearoylcarnitine [mitochondria] => L-carnitine [mitochondria] + stearoylcarnitine [cytosol]. MAR02655, encoded by SLC22A9 or SLC22A1 or SLC25A20 or SLC25A29 or SLC22A4. Closed in the default model.
- (5Z,8Z,11Z)-eicosatrienoyl-CoA + L-carnitine => (5Z,8Z,11Z)-eicosatrienoylcarnitine + CoA in the mitochondria. MAR02697 (EC 2.3.1.7), encoded by CRAT or CPT2. Closed in the default model.
- heneicosanoylcarnitine [mitochondria] + L-carnitine [cytosol] <=> heneicosanoylcarnitine [cytosol] + L-carnitine [mitochondria]. MAR02700, encoded by SLC22A9 or SLC22A1 or SLC25A20 or SLC25A29 or SLC22A4.
- CoA + heneicosanoylcarnitine <=> heneicosanoyl-CoA + L-carnitine in the mitochondria. MAR02701 (EC 2.3.1.7), encoded by CRAT or CPT2.
- docosanoylcarnitine [mitochondria] + L-carnitine [cytosol] <=> docosanoylcarnitine [cytosol] + L-carnitine [mitochondria]. MAR02703, encoded by SLC22A9 or SLC22A1 or SLC25A20 or SLC25A29 or SLC22A4.
- CoA + docosanoylcarnitine <=> docosanoyl-CoA + L-carnitine in the mitochondria. MAR02704 (EC 2.3.1.7), encoded by CRAT or CPT2.
- docosenoylcarnitine [mitochondria] + L-carnitine [cytosol] <=> docosenoylcarnitine [cytosol] + L-carnitine [mitochondria]. MAR02706, encoded by SLC22A9 or SLC22A1 or SLC25A20 or SLC25A29 or SLC22A4.
- (13Z)-docosenoyl-CoA + L-carnitine <=> CoA + docosenoylcarnitine in the mitochondria. MAR02707 (EC 2.3.1.7), encoded by CRAT or CPT2.
- (11Z)-docosenoyl-CoA + L-carnitine => CoA + docosenoylcarnitine(11) in the mitochondria. MAR02710 (EC 2.3.1.7), encoded by CRAT or CPT2. Closed in the default model.
- docosenoylcarnitine(11) [mitochondria] + L-carnitine [cytosol] => docosenoylcarnitine(11) [cytosol] + L-carnitine [mitochondria]. MAR02709, encoded by SLC22A9 or SLC22A1 or SLC25A20 or SLC25A29 or SLC22A4. Closed in the default model.
- (6Z,9Z,12Z,15Z)-octadecatetraenoylcarnitine [cytosol] + L-carnitine [mitochondria] => (6Z,9Z,12Z,15Z)-octadecatetraenoylcarnitine [mitochondria] + L-carnitine [cytosol]. MAR02715, encoded by SLC22A9 or SLC22A1 or SLC25A20 or SLC25A29 or SLC22A4. Closed in the default model.
- (6Z,9Z,12Z,15Z)-octadecatetraenoyl-CoA + L-carnitine <=> (6Z,9Z,12Z,15Z)-octadecatetraenoylcarnitine + CoA in the mitochondria. MAR02716 (EC 2.3.1.7), encoded by CRAT or CPT2.
- L-carnitine [cytosol] + octadecenoylcarnitine(7) [mitochondria] => L-carnitine [mitochondria] + octadecenoylcarnitine(7) [cytosol]. MAR02661, encoded by SLC22A9 or SLC22A1 or SLC25A20 or SLC25A29 or SLC22A4. Closed in the default model.
- (8Z,11Z,14Z,17Z)-eicosatetraenoylcarnitine [cytosol] + L-carnitine [mitochondria] => (8Z,11Z,14Z,17Z)-eicosatetraenoylcarnitine [mitochondria] + L-carnitine [cytosol]. MAR02718, encoded by SLC22A9 or SLC22A1 or SLC25A20 or SLC25A29 or SLC22A4. Closed in the default model.
- L-carnitine [cytosol] + L-oleoylcarnitine [mitochondria] => L-carnitine [mitochondria] + L-oleoylcarnitine [cytosol]. MAR02664, encoded by SLC22A9 or SLC22A1 or SLC25A20 or SLC25A29 or SLC22A4. PMID 14598172, 18406340, 6361812, 8132483, 1735445, 1988962, 2351134, 2355017, 7892212. Closed in the default model.
- (8Z,11Z,14Z,17Z)-eicosatetraenoyl-CoA + L-carnitine => (8Z,11Z,14Z,17Z)-eicosatetraenoylcarnitine + CoA in the mitochondria. MAR02719 (EC 2.3.1.7), encoded by CRAT or CPT2. Closed in the default model.
- (5Z,8Z,11Z,14Z,17Z)-eicosapentaenoylcarnitine [cytosol] + L-carnitine [mitochondria] => (5Z,8Z,11Z,14Z,17Z)-eicosapentaenoylcarnitine [mitochondria] + L-carnitine [cytosol]. MAR02722, encoded by SLC22A9 or SLC22A1 or SLC25A20 or SLC25A29 or SLC22A4. Closed in the default model.
- L-carnitine [cytosol] + nonadecanoylcarnitine [mitochondria] => L-carnitine [mitochondria] + nonadecanoylcarnitine [cytosol]. MAR02676, encoded by SLC22A9 or SLC22A1 or SLC25A20 or SLC25A29 or SLC22A4. Closed in the default model.
- (5Z,8Z,11Z,14Z,17Z)-eicosapentaenoyl-CoA + L-carnitine => (5Z,8Z,11Z,14Z,17Z)-eicosapentaenoylcarnitine + CoA in the mitochondria. MAR02724 (EC 2.3.1.7), encoded by CRAT or CPT2. Closed in the default model.
- (7Z,10Z,13Z,16Z,19Z)-docosapentaenoylcarnitine [cytosol] + L-carnitine [mitochondria] => (7Z,10Z,13Z,16Z,19Z)-docosapentaenoylcarnitine [mitochondria] + L-carnitine [cytosol]. MAR02727, encoded by SLC22A9 or SLC22A1 or SLC25A20 or SLC25A29 or SLC22A4. Closed in the default model.
- eicosanoylcarnitine [mitochondria] + L-carnitine [cytosol] => eicosanoylcarnitine [cytosol] + L-carnitine [mitochondria]. MAR02679, encoded by SLC22A9 or SLC22A1 or SLC25A20 or SLC25A29 or SLC22A4. Closed in the default model.
- (7Z,10Z,13Z,16Z,19Z)-docosapentaenoyl-CoA + L-carnitine => (7Z,10Z,13Z,16Z,19Z)-docosapentaenoylcarnitine + CoA in the mitochondria. MAR02729 (EC 2.3.1.7), encoded by CRAT or CPT2. Closed in the default model.
- (4Z,7Z,10Z,13Z,16Z,19Z)-docosahexaenoyl-CoA + L-carnitine <=> CoA + docosahexaenoylcarnitine in the mitochondria. MAR02732 (EC 2.3.1.7), encoded by CRAT or CPT2.
- docosahexaenoylcarnitine [mitochondria] + L-carnitine [cytosol] => docosahexaenoylcarnitine [cytosol] + L-carnitine [mitochondria]. MAR02731, encoded by SLC22A9 or SLC22A1 or SLC25A20 or SLC25A29 or SLC22A4. Closed in the default model.
- (11Z,14Z,17Z)-eicosatrienoylcarnitine [cytosol] + L-carnitine [mitochondria] => (11Z,14Z,17Z)-eicosatrienoylcarnitine [mitochondria] + L-carnitine [cytosol]. MAR02734, encoded by SLC22A9 or SLC22A1 or SLC25A20 or SLC25A29 or SLC22A4. Closed in the default model.
- L-carnitine [cytosol] + octadecatrienoylcarnitine [mitochondria] => L-carnitine [mitochondria] + octadecatrienoylcarnitine [cytosol]. MAR02712, encoded by SLC22A9 or SLC22A1 or SLC25A20 or SLC25A29 or SLC22A4. Closed in the default model.
- (11Z,14Z,17Z)-eicosatrienoyl-CoA + L-carnitine => (11Z,14Z,17Z)-eicosatrienoylcarnitine + CoA in the mitochondria. MAR02735 (EC 2.3.1.7), encoded by CRAT or CPT2. Closed in the default model.
- 13,16,19-docosatrienoylcarnitine [cytosol] + L-carnitine [mitochondria] => 13,16,19-docosatrienoylcarnitine [mitochondria] + L-carnitine [cytosol]. MAR02737, encoded by SLC22A9 or SLC22A1 or SLC25A20 or SLC25A29 or SLC22A4. Closed in the default model.
- L-carnitine [cytosol] + linoleic-carnitine [mitochondria] <=> L-carnitine [mitochondria] + linoleic-carnitine [cytosol]. MAR02744, encoded by SLC22A9 or SLC22A1 or SLC25A20 or SLC25A29 or SLC22A4.
- 13,16,19-docosatrienoyl-CoA + L-carnitine => 13,16,19-docosatrienoylcarnitine + CoA in the mitochondria. MAR02738 (EC 2.3.1.7), encoded by CRAT or CPT2. Closed in the default model.
- 10,13,16,19-docosatetraenoylcarnitine [cytosol] + L-carnitine [mitochondria] => 10,13,16,19-docosatetraenoylcarnitine [mitochondria] + L-carnitine [cytosol]. MAR02740, encoded by SLC22A9 or SLC22A1 or SLC25A20 or SLC25A29 or SLC22A4. Closed in the default model.
- gamma-linolenoylcarnitine [mitochondria] + L-carnitine [cytosol] => gamma-linolenoylcarnitine [cytosol] + L-carnitine [mitochondria]. MAR02748, encoded by SLC22A9 or SLC22A1 or SLC25A20 or SLC25A29 or SLC22A4. Closed in the default model.
- 10,13,16,19-docosatetraenoyl-CoA + L-carnitine => 10,13,16,19-docosatetraenoylcarnitine + CoA in the mitochondria. MAR02741 (EC 2.3.1.7), encoded by CRAT or CPT2. Closed in the default model.
- CoA + gamma-linolenoylcarnitine <=> gamma-linolenoyl-CoA + L-carnitine in the mitochondria. MAR02750 (EC 2.3.1.7), encoded by CRAT or CPT2.
- (7Z,10Z,13Z,16Z)-docosatetraenoyl-CoA + L-carnitine => CoA + ocosatetraenoylcarnitine in the mitochondria. MAR02761 (EC 2.3.1.7), encoded by CRAT or CPT2. Closed in the default model.
- L-carnitine [cytosol] + ocosatetraenoylcarnitine [mitochondria] => L-carnitine [mitochondria] + ocosatetraenoylcarnitine [cytosol]. MAR02760, encoded by SLC22A9 or SLC22A1 or SLC25A20 or SLC25A29 or SLC22A4. Closed in the default model.
- (4Z,7Z,10Z,13Z,16Z)-docosapentaenoylcarnitine [cytosol] + L-carnitine [mitochondria] <=> (4Z,7Z,10Z,13Z,16Z)-docosapentaenoylcarnitine [mitochondria] + L-carnitine [cytosol]. MAR02764, encoded by SLC22A9 or SLC22A1 or SLC25A20 or SLC25A29 or SLC22A4.
- (4Z,7Z,10Z,13Z,16Z)-docosapentaenoyl-CoA + L-carnitine <=> (4Z,7Z,10Z,13Z,16Z)-docosapentaenoylcarnitine + CoA in the mitochondria. MAR02766 (EC 2.3.1.7), encoded by CRAT or CPT2.
- eicosatrienoylcarnitine [mitochondria] + L-carnitine [cytosol] => eicosatrienoylcarnitine [cytosol] + L-carnitine [mitochondria]. MAR02753, encoded by SLC22A9 or SLC22A1 or SLC25A20 or SLC25A29 or SLC22A4. Closed in the default model.
- (11Z,14Z)-eicosadienoyl-CoA + L-carnitine => CoA + eicosadienoylcarnitine in the mitochondria. MAR02770 (EC 2.3.1.7), encoded by CRAT or CPT2. Closed in the default model.
- eicosadienoylcarnitine [mitochondria] + L-carnitine [cytosol] => eicosadienoylcarnitine [cytosol] + L-carnitine [mitochondria]. MAR02769, encoded by SLC22A9 or SLC22A1 or SLC25A20 or SLC25A29 or SLC22A4. Closed in the default model.
- (13Z,16Z)-docosadienoylcarnitine [cytosol] + L-carnitine [mitochondria] => (13Z,16Z)-docosadienoylcarnitine [mitochondria] + L-carnitine [cytosol]. MAR02772, encoded by SLC22A9 or SLC22A1 or SLC25A20 or SLC25A29 or SLC22A4. Closed in the default model.
- arachidonyl-carnitine [mitochondria] + L-carnitine [cytosol] => arachidonyl-carnitine [cytosol] + L-carnitine [mitochondria]. MAR02757, encoded by SLC22A9 or SLC22A1 or SLC25A20 or SLC25A29 or SLC22A4. Closed in the default model.
- (13Z,16Z)-docosadienoyl-CoA + L-carnitine => (13Z,16Z)-docosadienoylcarnitine + CoA + H+ in the mitochondria. MAR02773 (EC 2.3.1.7), encoded by CRAT or CPT2. Closed in the default model.
- 10,13,16-docosatrienoylcarnitine [cytosol] + L-carnitine [mitochondria] => 10,13,16-docosatrienoylcarnitine [mitochondria] + L-carnitine [cytosol]. MAR02775, encoded by SLC22A9 or SLC22A1 or SLC25A20 or SLC25A29 or SLC22A4. Closed in the default model.
- 4,8-dimethylnonanoylcarnitine [cytosol] + L-carnitine [mitochondria] <=> 4,8-dimethylnonanoylcarnitine [mitochondria] + L-carnitine [cytosol]. MAR03520, no gene assigned. MetaNetX MNXR97625.
- 4(R),8-dimethyl-nonanoyl-CoA + L-carnitine <=> 4,8-dimethylnonanoylcarnitine + CoA in the mitochondria. MAR03519, no gene assigned. MetaNetX MNXR96377.
- 10,13,16-docosatrienoyl-CoA + L-carnitine => 10,13,16-docosatrienoylcarnitine + CoA in the mitochondria. MAR02776 (EC 2.3.1.7), encoded by CRAT or CPT2. Closed in the default model.
- 2(S),6-dimethyl-heptanoyl-CoA + L-carnitine <=> 2,6-dimethylheptanoyl-carnitine + CoA in the mitochondria. MAR08417, no gene assigned. MetaNetX MNXR97521.
- 2,6-dimethylheptanoyl-carnitine [cytosol] + L-carnitine [mitochondria] => 2,6-dimethylheptanoyl-carnitine [mitochondria] + L-carnitine [cytosol]. MAR08418, no gene assigned. MetaNetX MNXR96377. Closed in the default model.
- CoA + malonyl-carnitin => L-carnitine + malonyl-CoA in the mitochondria. MAR02601 (EC 2.3.1.7), encoded by CRAT or CPT2. PMID 1735445, 1988962, 2355017, 6361812, 7892212. KEGG R01923; MetaNetX MNXR105343, MNXR107232. Closed in the default model.
- CoA + L-octanoylcarnitine => L-carnitine + octanoyl-CoA in the mitochondria. MAR00163 (EC 2.3.1.137), encoded by CROT. PMID 1735445, 1988962, 2355017, 6361812, 7892212. KEGG R03779; MetaNetX MNXR108416, MNXR96425. Closed in the default model.
- CoA + tridecanoylcarnitine => L-carnitine + tridecanoyl-CoA in the mitochondria. MAR02607 (EC 2.3.1.7), encoded by CRAT or CPT2. Closed in the default model.
- CoA + pentadecanoylcarnitine => L-carnitine + pentadecanoyl-CoA in the mitochondria. MAR02625 (EC 2.3.1.7), encoded by CRAT or CPT2. Closed in the default model.
- CoA + palmitoleoyl-carnitine => L-carnitine + palmitoleoyl-CoA in the mitochondria. MAR02640 (EC 2.3.1.7), encoded by CRAT or CPT2. PMID 1735445, 1988962, 2355017, 6361812, 7892212. KEGG R01923; MetaNetX MNXR107232. Closed in the default model.
- CoA + stearoylcarnitine => L-carnitine + stearoyl-CoA in the mitochondria. MAR02656 (EC 2.3.1.7), encoded by CRAT or CPT2. Closed in the default model.
- CoA + octadecenoylcarnitine(7) => cis-vaccenoyl-CoA + L-carnitine in the mitochondria. MAR02662 (EC 2.3.1.7), encoded by CRAT or CPT2. Closed in the default model.
- CoA + L-oleoylcarnitine => L-carnitine + oleoyl-CoA in the mitochondria. MAR02665 (EC 2.3.1.7), encoded by CRAT or CPT2. PMID 1735445, 1988962, 2355017, 6361812, 7892212. Closed in the default model.
- CoA + nonadecanoylcarnitine => L-carnitine + nonadecanoyl-CoA in the mitochondria. MAR02677 (EC 2.3.1.7), encoded by CRAT or CPT2. Closed in the default model.
- CoA + eicosanoylcarnitine => eicosanoyl-CoA + L-carnitine in the mitochondria. MAR02680 (EC 2.3.1.7), encoded by CRAT or CPT2. Closed in the default model.
- CoA + octadecatrienoylcarnitine => L-carnitine + linolenoyl-CoA in the mitochondria. MAR02713 (EC 2.3.1.7), encoded by CRAT or CPT2. Closed in the default model.
- CoA + linoleic-carnitine => L-carnitine + linoleoyl-CoA in the mitochondria. MAR02745 (EC 2.3.1.7), encoded by CRAT or CPT2.
- CoA + eicosatrienoylcarnitine => dihomo-gamma-linolenoyl-CoA + L-carnitine in the mitochondria. MAR02754 (EC 2.3.1.7), encoded by CRAT or CPT2. Closed in the default model.
- arachidonyl-carnitine + CoA => arachidonyl-CoA + L-carnitine in the mitochondria. MAR02758 (EC 2.3.1.7), encoded by CRAT or CPT2. KEGG R01923. Closed in the default model.

Genes: SLC25A20, CRAT, CPT2, CROT, SLC25A29, SLC22A9, SLC22A1, SLC22A4